One subsystem of Path2Models BMID000000142037, a genome-scale metabolic model of Clostridium botulinum (strain ATCC 19397 / Type A): 16 reactions and 9 genes.
The model assigns no subsystems; reactions are grouped by the KEGG pathway of their KEGG reaction, so a group may be only a fragment of its pathway. Arrows are two-way because the pipeline did not curate directions.

- H(+) + pyridoxamine 5'-phosphate(1-) + ADP ⇌ ATP + pyridoxaminium(1+) in the intracellular. ATP:pyridoxal 5'-phosphotransferase (EC 2.7.1.35), encoded by CLB_1414 or MetaCyc_GH1E_1393_MONOMER. KEGG R02493.
- H2O + pyridoxamine 5'-phosphate(1-) ⇌ pyridoxaminium(1+) + phosphate in the intracellular. pyridoxamine-5'-phosphate phosphohydrolase (EC 3.1.3.74), encoded by CLB_1414. KEGG R02494.
- H(+) + pyridoxine 5'-phosphate(2-) + ADP ⇌ ATP + pyridoxine in the intracellular. ATP:pyridoxine 5'-phosphotransferase (EC 2.7.1.-, 2.7.1.35), encoded by CLB_1414. KEGG R01909.
- H2O + pyridoxine 5'-phosphate(2-) ⇌ pyridoxine + phosphate in the intracellular. pyridoxine-5'-phosphate phosphohydrolase (EC 3.1.3.74), encoded by CLB_1414. KEGG R01911.
- dioxygen + pyridoxine 5'-phosphate(2-) ⇌ pyridoxal 5'-phosphate + hydrogen peroxide in the intracellular. Pyridoxine 5-phosphate:oxygen oxidoreductase (EC 1.4.3.5), encoded by MetaCyc_GH1E_661_MONOMER. KEGG R00278.
- H(+) + pyridoxal 5'-phosphate + 3 H2O + L-glutamate + phosphate ⇌ D-ribulose 5-phosphate(2-) + L-glutamine zwitterion + D-glyceraldehyde 3-phosphate in the intracellular. Pyridoxal 5-phosphate synthase (EC 4.3.3.6), encoded by CLB_2743. KEGG R07456.
- H(+) + pyridoxal 5'-phosphate + ADP ⇌ ATP + pyridoxal in the intracellular. ATP:pyridoxal 5'-phosphotransferase (EC 2.7.1.35), encoded by CLB_1414 or MetaCyc_GH1E_1393_MONOMER. KEGG R00174.
- pyridoxal + phosphate ⇌ pyridoxal 5'-phosphate + H2O in the intracellular. pyridoxal-5'-phosphate phosphohydrolase (EC 3.1.3.74), encoded by CLB_1414. KEGG R00173.
- H2O + pyridoxamine 5'-phosphate(1-) + dioxygen ⇌ NH4(+) + pyridoxal 5'-phosphate + hydrogen peroxide in the intracellular. Pyridoxamine-5'-phosphate:oxygen oxidoreductase (deaminating) (EC 1.4.3.5), encoded by MetaCyc_GH1E_661_MONOMER. KEGG R00277.
- 2 H(+) + (2S)-2-amino-3-oxo-4-(phosphonatooxy)butanoate ⇌ 3-ammonio-2-oxopropyl phosphate(1-) + CO(2) in the intracellular. R07406 (EC 1.1.1.262), no gene assigned. KEGG R07406.
- H(+) + 2 H2O + pyridoxine 5'-phosphate(2-) + phosphate ⇌ 3-ammonio-2-oxopropyl phosphate(1-) + 1-deoxy-D-xylulose 5-phosphate(2-) in the intracellular. pyridoxine 5'-phosphate synthase (EC 2.6.99.2), no gene assigned. KEGG R05838.
- H2O + 4-(phosphonooxy)-L-threonine ⇌ 4-hydroxy-L-threonine + phosphate in the intracellular. O-Phospho-4-hydroxy-L-threonine phospho-lyase (adding water) (EC 4.2.3.1), encoded by CLB_1655. KEGG R05086.
- 2 H(+) + NADH(2-) + (2S)-2-amino-3-oxo-4-(phosphonatooxy)butanoate ⇌ 4-(phosphonooxy)-L-threonine + NAD(+) in the intracellular. NAD-dependent threonine 4-phosphate dehydrogenase (EC 1.1.1.262), encoded by CLB_2147 or MetaCyc_GH1E_2124_MONOMER. KEGG R05681.
- H(+) + NADH(2-) + (R)-3-hydroxy-2-oxo-4-(phosphonatoooxy)butanoate ⇌ 4-O-phosphonato-D-erythronate(3-) + NAD(+) in the intracellular. 4-phospho-D-erythronate:NAD+ 2-oxidoreductase (EC 1.1.1.290), encoded by MetaCyc_GH1E_1145_MONOMER. KEGG R04210.
- H2O + D-erythrose 4-phosphate(2-) + NAD(+) ⇌ 2 H(+) + NADH(2-) + 4-O-phosphonato-D-erythronate(3-) in the intracellular. D-erythrose 4-phosphate:NAD+ oxidoreductase (EC 1.2.1.72), encoded by MetaCyc_GH1E_256_MONOMER. KEGG R01825.
- 2-oxoglutarate + 4-(phosphonooxy)-L-threonine ⇌ (R)-3-hydroxy-2-oxo-4-(phosphonatoooxy)butanoate + L-glutamate in the intracellular. O-Phospho-4-hydroxy-L-threonine:2-oxoglutarate aminotransferase (EC 2.6.1.52), no gene assigned. KEGG R05085.

Genes: CLB_2743, CLB_1414, MetaCyc_GH1E_1393_MONOMER, CLB_1655, CLB_2147, MetaCyc_GH1E_2124_MONOMER, MetaCyc_GH1E_661_MONOMER, MetaCyc_GH1E_1145_MONOMER, MetaCyc_GH1E_256_MONOMER

Subsystem: Vitamin B6 metabolism